AGORA2 Streptococcus mutans SM6: Nucleotide sugar metabolism
Organism: Streptococcus mutans SM6
4 reactions and 8 genes.

- CDP-3,6-dideoxy-D-glucose <-> CDP-3,6-dideoxy-D-mannose in the cytosol. CDP-3,6-dideoxy-D-glucose 2-epimerase, encoded by WP_002268927.1 or SMU82_RS06235.
- dTTP + D-Glucose 1-phosphate + H+ -> dTDP-glucose(2-) + Diphosphate in the cytosol. Glucose-1-Phosphate Thymidylyltransferase (EC 2.7.7.24), encoded by SMU82_RS06140 or WP_002296172.1.
- dTDP-glucose(2-) -> dTDP-4-dehydro-6-deoxy-alpha-D-glucose(2-) + H2O in the cytosol. DTDPglucose 4, 6-Dehydratase (EC 4.2.1.46), encoded by WP_002272002.1 or SMU82_RS06150.
- ATP + alpha-D-Ribose 5-phosphate <-> ADP + H+ + D-Ribose 1,5-bisphosphate in the cytosol. ATP:D-ribose-5-phosphate 1-phosphotransferase, encoded by SMU82_RS08525 or WP_002262254.1.

Genes: WP_002268927.1, SMU82_RS06235, SMU82_RS06140, WP_002296172.1, SMU82_RS08525, WP_002262254.1, WP_002272002.1, SMU82_RS06150